Alternate carbon metabolism in Saccharomyces cerevisiae S288C
Subsystem of Model Exported from COBRA Toolbox (hongzhonglu/yeast_GEM_multi_omics_analysis), a genome-scale metabolic model of Saccharomyces cerevisiae S288C. It holds 12 reactions and 6 genes.

- D-arabinose + NAD → D-arabinono-1,4-lactone + H+ + NADH in the cytoplasm. D-arabinose 1-dehydrogenase (NAD), encoded by ARA2.
- H2O + 2-deoxy-D-glucose 6-phosphate ⇌ phosphate + 2-deoxy-D-glucose in the cytoplasm. 2-Deoxy-D-glucose 6-phosphate phosphohydrolase, encoded by DOG2 or DOG1. added after new annotation (PR #142)
- H2O + 4-nitrophenyl phosphate ⇌ H+ + phosphate + 4-nitrophenol in the cytoplasm. 4-nitrophenyl phosphate phosphohydrolase, encoded by PHO13. added after new annotation (PR #142)
- H2O + NAD + trans-3-Chloroallyl aldehyde ⇌ 2 H+ + NADH + trans-3-Chloroacrylic acid in the cytoplasm. Fatty aldehyde dehydrogenase HFD1 (EC 1.2.1.3), encoded by HFD1. added after new annotation (PR #142) | model.S(942,3664) curated (PR #222) | model.S(947,3664) curated (PR #222)
- H2O + NAD + cis-3-Chloroallyl aldehyde ⇌ 2 H+ + NADH + cis-3-Chloroacrylic acid in the cytoplasm. Fatty aldehyde dehydrogenase HFD1 (EC 1.2.1.3), encoded by HFD1. added after new annotation (PR #142) | model.S(942,3665) curated (PR #222) | model.S(947,3665) curated (PR #222)
- H2O + NAD + Chloroacetaldehyde ⇌ 2 H+ + NADH + Chloroacetic acid in the cytoplasm. Chloroacetaldehyde:NAD+ oxidoreductase, encoded by HFD1. added after new annotation (PR #142) | model.S(601,3666) curated (PR #222)
- H2O + NAD + Perillyl aldehyde ⇌ 2 H+ + NADH + Perillic acid in the cytoplasm. Aldehyde:NAD+ oxidoreductase, encoded by HFD1. added after new annotation (PR #142) | model.S(601,3667) curated (PR #222)
- H2O + methyl alpha-D-glucopyranoside ⇌ D-glucose + methanol in the cytoplasm. beta-glucosidase (methyl-alpha-D-glucoside), no gene assigned.
- D-arabinose + H+ + NADPH → NADP(+) + D-arabinitol in the cytoplasm. arabinose reductase (D-arabinose), no gene assigned. added after the Biolog update (PR #149); D-arabinose_C Source
- D-arabinose + NADP(+) → D-arabinono-1,4-lactone + H+ + NADPH in the cytoplasm. D-arabinose 1-dehydrogenase (NADP), encoded by ARA1.
- acetate + H+ + Hydroquinone → H2O + 4-hydroxyphenyl acetate in the cytoplasm. Carboxylic ester hydrolases, no gene assigned. metabolites observed in metabolomics data (PR #156)
- H+ + 3-oxopropanoate → acetaldehyde + CO2 in the cytoplasm. 3-oxopropanoate carboxy-lyase, no gene assigned. metabolites observed in metabolomics data (PR #156)